AGORA2 Enterococcus faecalis TX0043: Glyoxylate and dicarboxylate metabolism
Organism: Enterococcus faecalis TX0043
5 reactions and 5 genes.

1. 2-Hydroxy-3-oxoadipate glyoxylate-lyase (carboxylating) (2H3OGL)
   2-Hydroxy-3-oxoadipate + CO2 <=> 2-Oxoglutarate + glyoxylate + H+  (cytosol)
   Genes: HMPREF9503_RS15260

2. Glyoxylate Oxidase (GLXO1)
   glyoxylate + H2O + NAD+ => 2 H+ + NADH + oxalate(2-)  (cytosol)
   Genes: WP_002381370.1
   MetaNetX MNXR100304

3. Phosphoglycolate Phosphatase (PGLYCP), EC 3.1.3.18
   2-phosphonatoglycolate(3-) + H2O => glycolate + phosphate  (cytosol)
   Genes: WP_002398561.1 or HMPREF9503_RS08205
   MetaNetX MNXR4193

4. tartronate semialdehyde reductase irreversible (TRSAR)
   2-Hydroxy-3-oxopropanoate + H+ + NADH => D-glycerate + NAD+  (cytosol)
   Genes: HMPREF9503_RS07710 or HMPREF9503_RS07710

5. tartronate semialdehyde reductase, NADP (TRSARry), EC 1.1.1.60
   2-Hydroxy-3-oxopropanoate + H+ + NADPH <=> D-glycerate + NADP+  (cytosol)
   Genes: HMPREF9503_RS07710 or HMPREF9503_RS07710
   MetaNetX MNXR6034